Pathway: Aminoacyl-tRNA biosynthesis - Staphylococcus aureus subsp. aureus FDAARGOS_5
KEGG pathway sauf00970
Organism: Staphylococcus aureus subsp. aureus FDAARGOS_5 (Prokaryotes > Bacteria > Bacilli > Staphylococcus)
Projected from a reference pathway through KEGG orthologs, so not all of it need apply to this organism.
Class: Genetic Information Processing > Translation

[Reactions]
* L-Asparaginyl-tRNA(Asn) => L-Aspartyl-tRNA(Asn). L-Asparaginyl-tRNA(Asn) + L-Glutamate + Orthophosphate + ADP <=> L-Aspartyl-tRNA(Asn) + L-Glutamine + ATP + H2O (R04212, EC 6.3.5.6). Catalysed by aspartyl-tRNA(Asn)/glutamyl-tRNA(Gln) amidotransferase subunit A: gatA (X998_1955); aspartyl-tRNA(Asn)/glutamyl-tRNA(Gln) amidotransferase subunit B: X998_1954; aspartyl-tRNA(Asn)/glutamyl-tRNA(Gln) amidotransferase subunit C: X998_1956.
* L-Glutamate => L-Glutamyl-tRNA(Gln). ATP + L-Glutamate + tRNA(Gln) <=> AMP + Diphosphate + L-Glutamyl-tRNA(Gln) (R03651, EC 6.1.1.24). Catalysed by nondiscriminating glutamyl-tRNA synthetase: X998_0568.
* Glutaminyl-tRNA => L-Glutamyl-tRNA(Gln). Glutaminyl-tRNA + L-Glutamate + Orthophosphate + ADP <=> L-Glutamyl-tRNA(Gln) + L-Glutamine + ATP + H2O (R03905, EC 6.3.5.7). Catalysed by aspartyl-tRNA(Asn)/glutamyl-tRNA(Gln) amidotransferase subunit A: gatA; aspartyl-tRNA(Asn)/glutamyl-tRNA(Gln) amidotransferase subunit B: X998_1954; aspartyl-tRNA(Asn)/glutamyl-tRNA(Gln) amidotransferase subunit C: X998_1956.
* L-Glutamate => L-Glutamyl-tRNA(Glu). tRNA(Glu) + L-Glutamate + ATP <=> L-Glutamyl-tRNA(Glu) + Diphosphate + AMP (R05578, EC 6.1.1.24). Catalysed by nondiscriminating glutamyl-tRNA synthetase: X998_0568.

[Other genes on the map]
* X998_0550: tRNA-Ala [K14218]
* X998_1902: tRNA-Ala [K14218]
* X998_1913: tRNA-Ala [K14218]
* X998_0815: tRNA-Arg [K14219]
* X998_1170: tRNA-Arg [K14219]
* X998_1904: tRNA-Arg [K14219]
* X998_1024: tRNA-Asn [K14220]
* X998_1849: tRNA-Asn [K14220]
* X998_2147: tRNA-Asn [K14220]
* X998_0019: tRNA-Asp [K14221]
* X998_1853: tRNA-Asp [K14221]
* X998_1895: tRNA-Asp [K14221]
* X998_1898: tRNA-Asp [K14221]
* X998_1888: tRNA-Cys [K14222]
* X998_1889: tRNA-Gln [K14223]
* X998_2143: tRNA-Gln [K14223]
* X998_0018: tRNA-Glu [K14224]
* X998_1848: tRNA-Glu [K14224]
* X998_2146: tRNA-Glu [K14224]
* X998_1850: tRNA-Gly [K14225]
* X998_1887: tRNA-Gly [K14225]
* X998_1906: tRNA-Gly [K14225]
* X998_2040: tRNA-Gly [K14225]
* X998_1851: tRNA-His [K14226]
* X998_1890: tRNA-His [K14226]
* X998_0552: tRNA-Ile [K14227]
* X998_1914: tRNA-Ile [K14227]
* X998_1885: tRNA-Leu [K14228]
* X998_1905: tRNA-Leu [K14228]
* X998_1907: tRNA-Leu [K14228]
* X998_2041: tRNA-Leu [K14228]
* X998_1908: tRNA-Lys [K14229]
* X998_2142: tRNA-Lys [K14229]
* X998_1854: tRNA-Met [K14230]
* X998_1896: tRNA-Met [K14230]
* X998_1900: tRNA-Met [K14230]
* X998_1901: tRNA-Met [K14230]
* X998_1852: tRNA-Phe [K14231]
* X998_1894: tRNA-Phe [K14231]
* X998_1903: tRNA-Pro [K14232]
* X998_0500: tRNA-Ser [K14233]
* X998_1023: tRNA-Ser [K14233]
* X998_1847: tRNA-Ser [K14233]
* X998_1897: tRNA-Ser [K14233]
* X998_1899: tRNA-Ser [K14233]
* X998_1893: tRNA-Thr [K14234]
* X998_1909: tRNA-Thr [K14234]
* X998_1891: tRNA-Trp [K14235]
* X998_1892: tRNA-Tyr [K14236]
* X998_2144: tRNA-Tyr [K14236]
* X998_1910: tRNA-Val [K14237]
* X998_2145: tRNA-Val [K14237]
